One subsystem of AGORA2 Helicobacter pylori Hp A 8, a genome-scale metabolic model of Helicobacter pylori Hp A 8, version 2.01: 3 reactions and 3 genes.
Reactions are grouped by the subsystem they have in other AGORA2 strains.

- CMP-N-acetyl-beta-neuraminate(2-) + alpha-N-acetylneuraminosyl-(2->3)-beta-D-galactosyl-(1->4)-beta-D-glucosylceramide(1-) ⇌ CMP + GD3 + H+ in the cytoplasm. CMP-N-acetylneuraminate:alpha-N-acetylneuraminyl-2,3-beta-D-galactoside alpha-2,8-N-acetylneuraminyltransferase, encoded by DV54_RS06350.
- alpha-N-Acetylneuraminyl-2,3-beta-D-galactosyl-R + CMP-N-acetyl-beta-neuraminate(2-) ⇌ alpha-N-Acetylneuraminyl-2,8-alpha-N-acetylneuraminyl-2,3-beta-D- galactosyl-R + CMP + H+ in the cytoplasm. CMP-N-acetylneuraminate:alpha-N-acetylneuraminyl-2,3-beta-D-galactoside alpha-2,8-N-acetylneuraminyltransferase, encoded by DV54_RS06350.
- D-Galactosyl-1,4-beta-D-glucosyl-R + UDP-D-galactose(2-) ⇌ D-Galactosyl-1,3-beta-D-galactosyl-1,4-beta-D-glucosyl-R + H+ + UDP in the cytoplasm. UDP-alpha-D-galactose:D-galactosyl-(1->4)-beta-D-glucosyl-R 3-beta-galactosyltransferase, encoded by DV54_RS06035 or WP_001142296.1.

Genes: DV54_RS06350, DV54_RS06035, WP_001142296.1

Subsystem: N-glycan degradation